One subsystem of Path2Models BMID000000141830, a genome-scale metabolic model of Rickettsia japonica (strain ATCC VR-1363 / YH): 5 reactions and 3 genes.
The model assigns no subsystems; reactions are grouped by the KEGG pathway of their KEGG reaction, so a group may be only a fragment of its pathway. Arrows are two-way because the pipeline did not curate directions.

- 2 H(+) + NADH(2-) + succinate(2-) <-> 4-oxobutanoate + H2O + NAD(+) in the intracellular. Succinate-semialdehyde:NAD+ oxidoreductase (EC 1.2.1.16, 1.2.1.24), encoded by RJP_RS03275.
- 2 H(+) + succinate(2-) + NADPH <-> 4-oxobutanoate + H2O + NADP(+) in the intracellular. Succinate-semialdehyde:NADP+ oxidoreductase (EC 1.2.1.16, 1.2.1.79), encoded by RJP_RS03275 or MetaCyc_GJUC_484_MONOMER.
- 2-oxoglutarate + L-tyrosine zwitterion <-> 3-(4-hydroxyphenyl)pyruvate + L-glutamate in the intracellular. L-tyrosine:2-oxoglutarate aminotransferase (EC 2.6.1.1, 2.6.1.5, 2.6.1.57, 2.6.1.9), encoded by RJP_RS00675.
- H(+) + H2O + dioxygen + L-tyrosine zwitterion <-> H(+) + NH4(+) + 3-(4-hydroxyphenyl)pyruvate + hydrogen peroxide in the intracellular. L-Tyrosine:oxygen oxidoreductase (deaminating) (EC 1.4.3.2), encoded by RJP_RS00675.
- pyruvate + L-tyrosine zwitterion <-> 3-(4-hydroxyphenyl)pyruvate + L-alanine zwitterion in the intracellular. L-tyrosine:pyruvate aminotransferase (EC 2.6.1.58), encoded by RJP_RS00675.

Subsystem: Tyrosine metabolism